# Cardiolipin Biosynthesis CL(18:0/18:0/18:0/18:0) (SMP0028021, PW028898)

Organism: Homo sapiens
Category: Metabolic

## Description
Cardiolipin (CL) is an important component of the inner mitochondrial membrane where it constitutes about 20% of the total lipid composition. It is essential for the optimal function of numerous enzymes that are involved in mitochondrial energy metabolism. (Wikipedia) Cardiolipin biosynthesis occurs mainly in the mitochondria, but there also exists an alternative synthesis route for CDP-diacylglycerol that takes place in the endoplasmic reticulum. This second route may supplement this pathway. All membrane-localized enzymes are coloured dark green in the image. First, dihydroxyacetone phosphate (or glycerone phosphate) from glycolysis is used by the cytosolic enzyme glycerol-3-phosphate dehydrogenase [NAD(+)] to synthesize sn-glycerol 3-phosphate. Second, the mitochondrial outer membrane enzyme glycerol-3-phosphate acyltransferase esterifies an acyl-group to the sn-1 position of sn-glycerol 3-phosphate to form 1-acyl-sn-glycerol 3-phosphate (lysophosphatidic acid or LPA). Third, the enzyme 1-acyl-sn-glycerol-3-phosphate acyltransferase converts LPA into phosphatidic acid (PA or 1,2-diacyl-sn-glycerol 3-phosphate) by esterifying an acyl-group to the sn-2 position of the glycerol backbone. PA is then transferred to the inner mitochondrial membrane to continue cardiolipin synthesis. Fourth, magnesium-dependent phosphatidate cytidylyltransferase catalyzes the conversion of PA into CDP-diacylglycerol. Fifth, CDP-diacylglycerol--glycerol-3-phosphate 3-phosphatidyltransferase synthesizes phosphatidylglycerophosphate (PGP). Sixth, phosphatidylglycerophosphatase and protein-tyrosine phosphatase dephosphorylates PGP to form phosphatidylglycerol (PG). Last, cardiolipin synthase catalyzes the synthesis of cardiolipin by transferring a phosphatidyl group from a second CDP-diacylglycerol to PG. It requires a divalent metal cation cofactor.

## Reactions and transport
1. NADH + Dihydroxyacetone phosphate + Hydrogen Ion => NAD + Glycerol 3-phosphate; catalyst: Glycerol-3-phosphate dehydrogenase [NAD(+)], cytoplasmic (GPD1)
2. Stearoyl-CoA + Glycerol 3-phosphate => Coenzyme A + LPA(18:0/0:0); catalyst: Glycerol-3-phosphate acyltransferase 1, mitochondrial (GPAM)
3. Stearoyl-CoA + LPA(18:0/0:0) => Coenzyme A + PA(18:0/18:0); catalyst: 1-acyl-sn-glycerol-3-phosphate acyltransferase epsilon (AGPAT5)
4. Cytidine triphosphate + PA(18:0/18:0) => Pyrophosphate + CDP-DG(18:0/18:0); catalyst: Phosphatidate cytidylyltransferase 2 (CDS2); EC 2.7.7.41
5. CDP-DG(18:0/18:0) + Glycerol 3-phosphate => Cytidine monophosphate + PGP(18:0/18:0); catalyst: CDP-diacylglycerol--glycerol-3-phosphate 3-phosphatidyltransferase, mitochondrial (PGS1); EC 2.7.8.5
6. Water + PGP(18:0/18:0) => PG(18:0/18:0) + Phosphate; catalyst: Phosphatidylglycerophosphatase and protein-tyrosine phosphatase 1 (PTPMT1)
7. PG(18:0/18:0) + CDP-DG(18:0/18:0) => Cytidine monophosphate + CL(18:0/18:0/18:0/18:0); catalyst: Cardiolipin synthase (CRLS1)

## Linked pathways
Glycolysis via Dihydroxyacetone phosphate

## Proteins
Phosphatidate cytidylyltransferase 2 (CDS2, O95674); Cardiolipin synthase (CRLS1, Q9UJA2); CDP-diacylglycerol--glycerol-3-phosphate 3-phosphatidyltransferase, mitochondrial (PGS1, Q32NB8); Glycerol-3-phosphate acyltransferase 1, mitochondrial (GPAM, Q9HCL2); Glycerol-3-phosphate dehydrogenase [NAD(+)], cytoplasmic (GPD1, P21695); Phosphatidylglycerophosphatase and protein-tyrosine phosphatase 1 (PTPMT1, Q8WUK0); 1-acyl-sn-glycerol-3-phosphate acyltransferase epsilon (AGPAT5, Q9NUQ2)

## Metabolites
CDP-DG(18:0/18:0); CL(18:0/18:0/18:0/18:0); Coenzyme A; Cytidine monophosphate; Cytidine triphosphate; Dihydroxyacetone phosphate; Glycerol 3-phosphate; Hydrogen Ion; LPA(18:0/0:0); NAD; NADH; PA(18:0/18:0); PG(18:0/18:0); PGP(18:0/18:0); Phosphate; Pyrophosphate; Stearoyl-CoA; Water

## References
PMID 16678169, PMID 21173190, PMID 22409430, PMID 18238778, PMID 16460752, PMID 24549054, PMID 7772607, PMID 14702039, PMID 17974005